One subsystem of AGORA2 Streptococcus agalactiae str Gottschalk 1003A, a genome-scale metabolic model of Streptococcus agalactiae str Gottschalk 1003A, version 2.01: 5 reactions and 5 genes.

- L-Glutamate 5-semialdehyde → 1-Pyrroline-5-carboxylate + Water + proton in the cytosol. L-Glutamate 5-Semialdehyde Dehydratase (Spontaneous), no gene assigned.
- L-arginine + Glycine ⇌ guanidinoacetic acid + Ornithine in the cytosol. Glycine Amidinotransferase, Cytosolic (EC 2.1.4.1), encoded by SAG0194_RS119125 or SAG0194_RS118675 or fsa [WP_000873297.1].
- Carbamoyl phosphate + Ornithine ⇌ L-citrulline + proton + hydrogenphosphate in the cytosol. ornithine carbamoyltransferase (EC 2.1.3.3), encoded by 1154888.3.1112_21.peg or 1154888.3.1151_21.peg.
- proton + Ornithine → Carbon dioxide + Putrescine in the cytosol. Ornithine Decarboxylase (EC 4.1.1.17), no gene assigned.
- S-Adenosylmethioninamine + Putrescine → 5-Methylthioadenosine + proton + Spermidine in the cytosol. Spermidine Synthase (EC 2.5.1.16), no gene assigned.

Genes: SAG0194_RS119125, SAG0194_RS118675, fsa, 1154888.3.1112_21.peg, 1154888.3.1151_21.peg

Subsystem: Urea cycle